One subsystem of Sinorhizobium_meliloti_1021_SEED_model (Unsaif/metabolic_modelling_advancements), a genome-scale metabolic model of Sinorhizobium meliloti 1021: 3 reactions and 1 gene.
The model file names no subsystems; reactions are grouped by the subsystem or pathway that their identifiers have in BiGG, VMH, KEGG or MetaCyc, so a group may be only a fragment of its pathway.

- 2 Geranylgeranyl diphosphate → PPi + Prephytoene diphosphate in the cytosol. Geranylgeranyl-diphosphate:geranylgeranyl-diphosphate (EC 2.5.1.32), encoded by smc02055.
- Prephytoene diphosphate → Phytoene + PPi in the cytosol. prephytoene diphosphate:geranylgeranyl-diphosphate (EC 2.5.1.32), encoded by smc02055.
- Prephytoene diphosphate → 15-cis-Phytoene + PPi in the cytosol. prephytoene diphosphate:geranylgeranyl-diphosphate (EC 2.5.1.32), encoded by smc02055.

Subsystem: Carotenoid biosynthesis